Transport in an organism or community that the file does not name (part 4 of 7)
Subsystem of AW (univieCUBE/ScyNet), a genome-scale metabolic model of an organism or community that the file does not name. It holds 1002 reactions.
The model file names no subsystems; reactions are grouped by the subsystem or pathway that their identifiers have in BiGG, VMH, KEGG or MetaCyc, so a group may be only a fragment of its pathway.

437. Glyc::Glyc3P
   0.01 ec_Glyc__Glyc3P_ec_Internal_Species upper bound [fraction_reaction] + Adenosintriphosphate [ec_Internal_Species] + Glycerol [ec_Internal_Species] -> Glycerol 3 Phosphat [ec_Internal_Species]

438. Pyr::PEP
   0.01 ec_Pyr__PEP_ec_Internal_Species upper bound [fraction_reaction] + Pyruvat [ec_Internal_Species] + 2 Adenosintriphosphate [ec_Internal_Species] -> Phosphoenolpyruvate [ec_Internal_Species]

439. 2PG::PEP
   0.01 ec__2PG__PEP_ec_Internal_Species upper bound [fraction_reaction] + 2-Phosphoglycerate [ec_Internal_Species] <-> 0.01 ec__2PG__PEP_ec_Internal_Species lower bound [fraction_reaction] + Phosphoenolpyruvate [ec_Internal_Species]

440. PEP::PYR
   0.01 ec_PEP__PYR_ec_Internal_Species upper bound [fraction_reaction] + Phosphoenolpyruvate [ec_Internal_Species] -> Pyruvat [ec_Internal_Species] + Adenosintriphosphate [ec_Internal_Species]

441. Glucn::PGluc
   0.01 ec_Glucn__PGluc_ec_Internal_Species upper bound [fraction_reaction] + Gluconate [ec_Internal_Species] + Adenosintriphosphate [ec_Internal_Species] -> 6-Phospho-Gluconate [ec_Internal_Species]

442. PGluc::KetoPGluc
   0.01 ec_PGluc__KetoPGluc_ec_Internal_Species upper bound [fraction_reaction] + 6-Phospho-Gluconate [ec_Internal_Species] -> 2-Keto-3-desoxy-6-phosphogluconate [ec_Internal_Species]

443. KetoPGluc::G3P_Pyr
   0.01 ec_KetoPGluc__G3P_Pyr_ec_Internal_Species upper bound [fraction_reaction] + 2-Keto-3-desoxy-6-phosphogluconate [ec_Internal_Species] <-> 0.01 ec_KetoPGluc__G3P_Pyr_ec_Internal_Species lower bound [fraction_reaction] + Glyceraldehyde-3-phosphate [ec_Internal_Species] + Pyruvat [ec_Internal_Species]

444. PYR::AcCoA
   0.01 ec_PYR__AcCoA_ec_Internal_Species upper bound [fraction_reaction] + Pyruvat [ec_Internal_Species] -> Acetyl_CoA [ec_Internal_Species] + NADH [ec_Internal_Species] + Carbon_dioxide [ec_Internal_Species]

445. AcCoA::Adh
   0.01 ec_AcCoA__Adh_ec_Internal_Species upper bound [fraction_reaction] + Acetyl_CoA [ec_Internal_Species] + NADH [ec_Internal_Species] <-> Acetaldehyde [ec_Internal_Species] + 0.01 ec_AcCoA__Adh_ec_Internal_Species lower bound [fraction_reaction]

446. Adh::Eth
   0.01 ec_Adh__Eth_ec_Internal_Species upper bound [fraction_reaction] + NADH [ec_Internal_Species] + Acetaldehyde [ec_Internal_Species] <-> 0.01 ec_Adh__Eth_ec_Internal_Species lower bound [fraction_reaction] + Ethanol [ec_Internal_Species]

447. Eth_ex
   Ethanol [ec_Internal_Species] + 0.01 ec_Eth_ex upper bound [fraction_reaction] -> Ethanol_EX [ec_External_Species]

448. AcCoA::AcP
   0.01 ec_AcCoA__AcP_ec_Internal_Species upper bound [fraction_reaction] + Acetyl_CoA [ec_Internal_Species] <-> Acetyl-P [ec_Internal_Species] + 0.01 ec_AcCoA__AcP_ec_Internal_Species lower bound [fraction_reaction]

449. avg FS Synth
   0.01 ec_avg_FS_Synth_ec_Internal_Species upper bound [fraction_reaction] + 8.24 Acetyl_CoA [ec_Internal_Species] + 7.24 Adenosintriphosphate [ec_Internal_Species] + 13.91 NADPH [ec_Internal_Species] -> av fatty acid [ec_Internal_Species]

450. OH myr ac Synth
   0.01 ec_OH_myr_ac_Synth_ec_Internal_Species upper bound [fraction_reaction] + 7 Acetyl_CoA [ec_Internal_Species] + 6 Adenosintriphosphate [ec_Internal_Species] + 11 NADPH [ec_Internal_Species] -> OH myristic Acid [ec_Internal_Species]

451. C14 0 FS Synth
   0.01 ec_C14_0_FS_Synth_ec_Internal_Species upper bound [fraction_reaction] + 7 Acetyl_CoA [ec_Internal_Species] + 6 Adenosintriphosphate [ec_Internal_Species] + 12 NADPH [ec_Internal_Species] -> C 14:0 Fatty acid [ec_Internal_Species]

452. Pyr::Form
   0.01 ec_Pyr__Form_ec_Internal_Species upper bound [fraction_reaction] + Pyruvat [ec_Internal_Species] -> Acetyl_CoA [ec_Internal_Species] + Formate [ec_Internal_Species]

453. Form_ex
   Formate [ec_Internal_Species] + 0.01 ec_Form_ex upper bound [fraction_reaction] -> formate_ex [ec_External_Species]

454. Pyr::Lac
   0.01 ec_Pyr__Lac_ec_Internal_Species upper bound [fraction_reaction] + Pyruvat [ec_Internal_Species] + NADH [ec_Internal_Species] <-> 0.01 ec_Pyr__Lac_ec_Internal_Species lower bound [fraction_reaction] + Lactate [ec_Internal_Species]

455. Lac_ex
   Lactate [ec_Internal_Species] + 0.01 ec_Lac_ex upper bound [fraction_reaction] -> Lactate_ex [ec_External_Species]

456. ATPSynth
   0.01 ec_ATPSynth_ec_Internal_Species upper bound [fraction_reaction] + 3 extraplasmatic_protons [ec_Internal_Species] <-> 0.01 ec_ATPSynth_ec_Internal_Species lower bound [fraction_reaction] + Adenosintriphosphate [ec_Internal_Species]

457. ATPmaint
   0.01 ec_ATPmaint_ec_Internal_Species upper bound [fraction_reaction] + Adenosintriphosphate [ec_Internal_Species] -> 0.01 ec_ATPmaint_ec_Internal_Species lower bound [fraction_reaction]

458. Chor_Synth
   0.01 ec_Chor_Synth_ec_Internal_Species upper bound [fraction_reaction] + 2 Phosphoenolpyruvate [ec_Internal_Species] + Erythrose-4-Phosphate [ec_Internal_Species] + Adenosintriphosphate [ec_Internal_Species] + NADPH [ec_Internal_Species] -> Chorismat [ec_Internal_Species]

459. Tyr_Synth
   0.01 ec_Tyr_Synth_ec_Internal_Species upper bound [fraction_reaction] + Chorismat [ec_Internal_Species] + Glutamate [ec_Internal_Species] -> Tyrosin [ec_Internal_Species] + alpha-Ketoglutarate(=Oxoglutarate) [ec_Internal_Species] + NADH [ec_Internal_Species] + Carbon_dioxide [ec_Internal_Species]

460. Phe_Synth
   0.01 ec_Phe_Synth_ec_Internal_Species upper bound [fraction_reaction] + Chorismat [ec_Internal_Species] + Glutamate [ec_Internal_Species] -> Phenylalanin [ec_Internal_Species] + alpha-Ketoglutarate(=Oxoglutarate) [ec_Internal_Species] + Carbon_dioxide [ec_Internal_Species]

461. PRPP_Synth
   0.01 ec_PRPP_Synth_ec_Internal_Species upper bound [fraction_reaction] + Ribose-5-Phosphate [ec_Internal_Species] + 2 Adenosintriphosphate [ec_Internal_Species] -> 5-Phosphoribosyl-1-Pyrophosphat [ec_Internal_Species]

462. His_Synth
   Glutamin [ec_Internal_Species] + 0.01 ec_His_Synth_ec_Internal_Species upper bound [fraction_reaction] + Adenosintriphosphate [ec_Internal_Species] + 5-Phosphoribosyl-1-Pyrophosphat [ec_Internal_Species] -> Histidin [ec_Internal_Species] + alpha-Ketoglutarate(=Oxoglutarate) [ec_Internal_Species] + 2 NADH [ec_Internal_Species]

463. rUTP_Synth
   0.01 ec_rUTP_Synth_ec_Internal_Species upper bound [fraction_reaction] + 4 Adenosintriphosphate [ec_Internal_Species] + Nitrogen(NH4) [ec_Internal_Species] + 5-Phosphoribosyl-1-Pyrophosphat [ec_Internal_Species] + Aspartate [ec_Internal_Species] -> NADH [ec_Internal_Species] + UTP for RNA Synth [ec_Internal_Species]

464. rCTP_Synth
   UTP for RNA Synth [ec_Internal_Species] + 0.01 ec_rCTP_Synth_ec_Internal_Species upper bound [fraction_reaction] + Adenosintriphosphate [ec_Internal_Species] + Glutamin [ec_Internal_Species] -> CTP for RNA Synth [ec_Internal_Species] + Glutamate [ec_Internal_Species]

465. Asp_synth
   0.01 ec_Asp_synth_ec_Internal_Species upper bound [fraction_reaction] + Oxalacetate [ec_Internal_Species] + Glutamate [ec_Internal_Species] -> alpha-Ketoglutarate(=Oxoglutarate) [ec_Internal_Species] + Aspartate [ec_Internal_Species]

466. Thr_Synth
   0.01 ec_Thr_Synth_ec_Internal_Species upper bound [fraction_reaction] + 2 Adenosintriphosphate [ec_Internal_Species] + 2 NADPH [ec_Internal_Species] + Aspartate [ec_Internal_Species] -> Threonin [ec_Internal_Species]

467. Gln_Synth
   0.01 ec_Gln_Synth_ec_Internal_Species upper bound [fraction_reaction] + Adenosintriphosphate [ec_Internal_Species] + Nitrogen(NH4) [ec_Internal_Species] + Glutamate [ec_Internal_Species] -> Glutamin [ec_Internal_Species]

468. Pro_Synth
   0.01 ec_Pro_Synth_ec_Internal_Species upper bound [fraction_reaction] + Adenosintriphosphate [ec_Internal_Species] + 2 NADPH [ec_Internal_Species] + Glutamate [ec_Internal_Species] -> Prolin [ec_Internal_Species]

469. Ser_Synth
   0.01 ec_Ser_Synth_ec_Internal_Species upper bound [fraction_reaction] + 3-Phosphoglycerate [ec_Internal_Species] + Glutamate [ec_Internal_Species] -> alpha-Ketoglutarate(=Oxoglutarate) [ec_Internal_Species] + NADH [ec_Internal_Species] + Serin [ec_Internal_Species]

470. Gly_Synth
   0.01 ec_Gly_Synth_ec_Internal_Species upper bound [fraction_reaction] + Serin [ec_Internal_Species] -> Glycin [ec_Internal_Species] + 5 10 Methylen-Tetrahydrofolat [ec_Internal_Species]

471. MTHF_Synth
   0.01 ec_MTHF_Synth_ec_Internal_Species upper bound [fraction_reaction] + Adenosintriphosphate [ec_Internal_Species] + NADPH [ec_Internal_Species] <-> 5 10 Methylen-Tetrahydrofolat [ec_Internal_Species] + 0.01 ec_MTHF_Synth_ec_Internal_Species lower bound [fraction_reaction]

472. dTTP_Synth
   0.01 ec_dTTP_Synth_ec_Internal_Species upper bound [fraction_reaction] + 2 NADPH [ec_Internal_Species] + 5 10 Methylen-Tetrahydrofolat [ec_Internal_Species] + UTP for RNA Synth [ec_Internal_Species] -> TTP for DNA Synth [ec_Internal_Species]

473. DNA_Synth
   0.01 ec_DNA_Synth_ec_Internal_Species upper bound [fraction_reaction] + 4.4129 Adenosintriphosphate [ec_Internal_Species] + 0.7968 ATP for DNA Synth [ec_Internal_Species] + 0.8194 GTP for DNA Synth [ec_Internal_Species] + 0.8194 CTP for DNA Synth [ec_Internal_Species] + 0.7968 TTP for DNA Synth [ec_Internal_Species] -> DNA [ec_Internal_Species]

474. dCTP_Synth
   0.01 ec_dCTP_Synth_ec_Internal_Species upper bound [fraction_reaction] + NADPH [ec_Internal_Species] + CTP for RNA Synth [ec_Internal_Species] -> CTP for DNA Synth [ec_Internal_Species]

475. RNA_Synth
   0.01 ec_RNA_Synth_ec_Internal_Species upper bound [fraction_reaction] + 1.2488 Adenosintriphosphate [ec_Internal_Species] + 0.80488 ATP for RNA Synth [ec_Internal_Species] + 0.99024 GTP for RNA Synth [ec_Internal_Species] + 0.61436 CTP for RNA Synth [ec_Internal_Species] + 0.66341 UTP for RNA Synth [ec_Internal_Species] -> RNA [ec_Internal_Species]

476. UDPGlc_Synth
   0.01 ec_UDPGlc_Synth_ec_Internal_Species upper bound [fraction_reaction] + Glucose-6-Phosphate [ec_Internal_Species] + Adenosintriphosphate [ec_Internal_Species] -> UDP_glucose [ec_Internal_Species]

477. CDPEth_Synth
   0.01 ec_CDPEth_Synth_ec_Internal_Species upper bound [fraction_reaction] + 3-Phosphoglycerate [ec_Internal_Species] + 3 Adenosintriphosphate [ec_Internal_Species] + NADPH [ec_Internal_Species] + Nitrogen(NH4) [ec_Internal_Species] -> CDP_ethanolamine [ec_Internal_Species] + NADH [ec_Internal_Species]

478. CMP KDO Synth
   0.01 ec_CMP_KDO_Synth_ec_Internal_Species upper bound [fraction_reaction] + Phosphoenolpyruvate [ec_Internal_Species] + Ribose-5-Phosphate [ec_Internal_Species] + 2 Adenosintriphosphate [ec_Internal_Species] -> CMP_KDO [ec_Internal_Species]

479. NDPHep_Synth
   0.01 ec_NDPHep_Synth_ec_Internal_Species upper bound [fraction_reaction] + 1.5 Glucose-6-Phosphate [ec_Internal_Species] + Adenosintriphosphate [ec_Internal_Species] -> NDP_Heptose [ec_Internal_Species] + 4 NADPH [ec_Internal_Species]

480. ADPGlc_Synth
   0.01 ec_ADPGlc_Synth_ec_Internal_Species upper bound [fraction_reaction] + Glucose-6-Phosphate [ec_Internal_Species] + Adenosintriphosphate [ec_Internal_Species] -> Glycogen_Monomere [ec_Internal_Species]

481. Glyc_Synth
   0.01 ec_Glyc_Synth_ec_Internal_Species upper bound [fraction_reaction] + 6.16 Glycogen_Monomere [ec_Internal_Species] -> Glycogen [ec_Internal_Species]

482. PolyPhos_Synth
   0.01 ec_PolyPhos_Synth_ec_Internal_Species upper bound [fraction_reaction] + 12.66 Adenosintriphosphate [ec_Internal_Species] -> Polyphosphat [ec_Internal_Species]

483. UDP NAM Synth
   0.01 ec_UDP_NAM_Synth_ec_Internal_Species upper bound [fraction_reaction] + Phosphoenolpyruvate [ec_Internal_Species] + NADPH [ec_Internal_Species] + UDP_acetylglucosamine [ec_Internal_Species] -> UDP N acetylmuramic acid [ec_Internal_Species]

484. 3PG::2PG
   0.01 ec__3PG__2PG_ec_Internal_Species upper bound [fraction_reaction] + 3-Phosphoglycerate [ec_Internal_Species] <-> 2-Phosphoglycerate [ec_Internal_Species] + 0.01 ec__3PG__2PG_ec_Internal_Species lower bound [fraction_reaction]

485. Rl5P::R5P
   0.01 ec_Rl5P__R5P_ec_Internal_Species upper bound [fraction_reaction] + Ribulose-5-Phosphate [ec_Internal_Species] <-> Ribose-5-Phosphate [ec_Internal_Species] + 0.01 ec_Rl5P__R5P_ec_Internal_Species lower bound [fraction_reaction]

486. Succ_ex
   Succinate [ec_Internal_Species] + 0.01 ec_Succ_ex upper bound [fraction_reaction] -> Succinate [ec_External_Species]

487. EX Succ EX
   Succinate [ec_External_Species] + 0.01 ec_TP_Succ_TP_ec_External_Species upper bound [fraction_reaction] <-> Succinate [medium] + 0.01 ec_TP_Succ_TP_ec_External_Species lower bound [fraction_reaction]

488. EX Succ EX
   Succinate [pf_External_Species] + 0.01 pf_TP_Succ_TP_pf_External_Species upper bound [fraction_reaction] <-> 0.01 pf_TP_Succ_TP_pf_External_Species lower bound [fraction_reaction] + Succinate [medium]

489. EX Succ EX
   Succinate_external [sf_External_Species] + 0.01 sf_TP_Succ_TP_sf_External_Species upper bound [fraction_reaction] <-> 0.01 sf_TP_Succ_TP_sf_External_Species lower bound [fraction_reaction] + Succinate [medium]

490. Succ::Fum
   0.01 ec_Succ__Fum_ec_Internal_Species upper bound [fraction_reaction] + Succinate [ec_Internal_Species] -> Fumarate [ec_Internal_Species] + Ubichinon_red [ec_Internal_Species]

491. Fum::Succ
   0.01 ec_Fum__Succ_ec_Internal_Species upper bound [fraction_reaction] + Fumarate [ec_Internal_Species] + Ubichinon_red [ec_Internal_Species] -> Succinate [ec_Internal_Species]

492. NADHDehydro
   0.01 ec_NADHDehydro_ec_Internal_Species upper bound [fraction_reaction] + NADH [ec_Internal_Species] <-> 2 extraplasmatic_protons [ec_Internal_Species] + 0.01 ec_NADHDehydro_ec_Internal_Species lower bound [fraction_reaction] + Ubichinon_red [ec_Internal_Species]

493. TransHydro
   0.01 ec_TransHydro_ec_Internal_Species upper bound [fraction_reaction] + NADH [ec_Internal_Species] + extraplasmatic_protons [ec_Internal_Species] <-> 0.01 ec_TransHydro_ec_Internal_Species lower bound [fraction_reaction] + NADPH [ec_Internal_Species]

494. Oxidase
   0.01 ec_Oxidase_ec_Internal_Species upper bound [fraction_reaction] + Ubichinon_red [ec_Internal_Species] + 0.5 Oxygen [ec_Internal_Species] -> 2 extraplasmatic_protons [ec_Internal_Species]

495. Glyc_up
   0.01 ec_Glyc_up upper bound [fraction_reaction] + Glycerol_ex [ec_External_Species] -> Glycerol [ec_Internal_Species]

496. Glucn_up
   0.01 ec_Glucn_up upper bound [fraction_reaction] + Gluconate_ex [ec_External_Species] -> Gluconate [ec_Internal_Species]

497. Lys_Synth
   Diaminopimelate [ec_Internal_Species] + 0.01 ec_Lys_Synth_ec_Internal_Species upper bound [fraction_reaction] -> Lysin [ec_Internal_Species] + Carbon_dioxide [ec_Internal_Species]

498. dATP_Synth
   0.01 ec_dATP_Synth_ec_Internal_Species upper bound [fraction_reaction] + NADPH [ec_Internal_Species] + ATP for RNA Synth [ec_Internal_Species] -> ATP for DNA Synth [ec_Internal_Species]

499. dGTP_Synth
   0.01 ec_dGTP_Synth_ec_Internal_Species upper bound [fraction_reaction] + NADPH [ec_Internal_Species] + GTP for RNA Synth [ec_Internal_Species] -> GTP for DNA Synth [ec_Internal_Species]

500. Glc_up
   0.01 ec_Glc_up upper bound [fraction_reaction] + Glucose_ex [ec_External_Species] -> glucose [ec_Internal_Species]

501. dATP_Synth
   0.01 mb_dATP_Synth_mb_Internal_Species upper bound [fraction_reaction] + NADPH [mb_Internal_Species] + ATP for RNA Synth [mb_Internal_Species] -> ATP for DNA Synth [mb_Internal_Species]

502. dGTP_Synth
   0.01 mb_dGTP_Synth_mb_Internal_Species upper bound [fraction_reaction] + NADPH [mb_Internal_Species] + GTP for RNA Synth [mb_Internal_Species] -> GTP for DNA Synth [mb_Internal_Species]

503. ATPSynth
   3 extraplasmatic_protons [mb_Internal_Species] + 0.01 mb_ATPSynth_mb_Internal_Species upper bound [fraction_reaction] <-> 0.01 mb_ATPSynth_mb_Internal_Species lower bound [fraction_reaction] + Adenosintriphosphate [mb_Internal_Species]

504. Asn_Synth
   0.01 mb_Asn_Synth_mb_Internal_Species upper bound [fraction_reaction] + 2 Adenosintriphosphate [mb_Internal_Species] + Nitrogen(NH4) [mb_Internal_Species] + Aspartate [mb_Internal_Species] -> Asparagin [mb_Internal_Species]

505. Gln_Synth
   0.01 mb_Gln_Synth_mb_Internal_Species upper bound [fraction_reaction] + Adenosintriphosphate [mb_Internal_Species] + Nitrogen(NH4) [mb_Internal_Species] + Glutamate [mb_Internal_Species] -> Glutamin [mb_Internal_Species]

506. His_Synth
   5-Phosphoribosyl-1-Pyrophosphat [mb_Internal_Species] + 0.01 mb_His_Synth_mb_Internal_Species upper bound [fraction_reaction] + Adenosintriphosphate [mb_Internal_Species] + Glutamin [mb_Internal_Species] -> 2 NADH [mb_Internal_Species] + Histidin [mb_Internal_Species] + alpha-Ketoglutarate(=Oxoglutarate) [mb_Internal_Species]

507. Glu_synth
   0.01 mb_Glu_synth_mb_Internal_Species upper bound [fraction_reaction] + alpha-Ketoglutarate(=Oxoglutarate) [mb_Internal_Species] + NADPH [mb_Internal_Species] + Nitrogen(NH4) [mb_Internal_Species] -> Glutamate [mb_Internal_Species]

508. Ala_Synth
   Pyruvat [mb_Internal_Species] + Glutamate [mb_Internal_Species] + 0.01 mb_Ala_Synth_mb_Internal_Species upper bound [fraction_reaction] -> alpha-Ketoglutarate(=Oxoglutarate) [mb_Internal_Species] + Alanin [mb_Internal_Species]

509. PepGly_Synth
   1.104 UDP_acetylglucosamine [mb_Internal_Species] + 1.104 UDP N acetylmuramic acid [mb_Internal_Species] + 0.01 mb_PepGly_Synth_mb_Internal_Species upper bound [fraction_reaction] + 5.52 Adenosintriphosphate [mb_Internal_Species] + 2.208 Alanin [mb_Internal_Species] + 1.104 Glutamate [mb_Internal_Species] + 1.104 Diaminopimelate [mb_Internal_Species] -> Peptidoglukan [mb_Internal_Species]

510. ICit::alKG
   0.01 mb_ICit__alKG_mb_Internal_Species upper bound [fraction_reaction] + Iso-Citrate [mb_Internal_Species] <-> 0.01 mb_ICit__alKG_mb_Internal_Species lower bound [fraction_reaction] + alpha-Ketoglutarate(=Oxoglutarate) [mb_Internal_Species] + NADPH [mb_Internal_Species] + Carbon_dioxide [mb_Internal_Species]

511. AcCoA::Pyr
   2 Wasserstoff [mb_Internal_Species] + 0.01 mb_AcCoA__Pyr_mb_Internal_Species upper bound [fraction_reaction] + Acetyl_CoA [mb_Internal_Species] + Carbon_dioxide [mb_Internal_Species] -> Pyruvat [mb_Internal_Species] + NADH [mb_Internal_Species]

512. Val_Synth
   0.01 mb_Val_Synth_mb_Internal_Species upper bound [fraction_reaction] + 2 Pyruvat [mb_Internal_Species] + NADPH [mb_Internal_Species] + Glutamate [mb_Internal_Species] -> Valin [mb_Internal_Species] + alpha-Ketoglutarate(=Oxoglutarate) [mb_Internal_Species] + Carbon_dioxide [mb_Internal_Species]

513. CO2::AcCoA
   0.01 mb_CO2__AcCoA_mb_Internal_Species upper bound [fraction_reaction] + Adenosintriphosphate [mb_Internal_Species] + 2 NADPH [mb_Internal_Species] + 2 Carbon_dioxide [mb_Internal_Species] + 4 Wasserstoff [mb_Internal_Species] -> Acetyl_CoA [mb_Internal_Species] + 2 NADH [mb_Internal_Species]

514. Cys_Synth
   Sulfur(SO4) [mb_Internal_Species] + Serin [mb_Internal_Species] + 0.01 mb_Cys_Synth_mb_Internal_Species upper bound [fraction_reaction] + Acetyl_CoA [mb_Internal_Species] -> Cystein [mb_Internal_Species] + Acetat [mb_Internal_Species]

515. Ac::Ac_P
   0.01 mb_Ac__Ac_P_mb_Internal_Species upper bound [fraction_reaction] + Adenosintriphosphate [mb_Internal_Species] + Acetat [mb_Internal_Species] <-> Acetyl-P [mb_Internal_Species] + 0.01 mb_Ac__Ac_P_mb_Internal_Species lower bound [fraction_reaction]

516. Ac_P::AcCoA
   0.01 mb_Ac_P__AcCoA_mb_Internal_Species upper bound [fraction_reaction] + Acetyl-P [mb_Internal_Species] <-> 0.01 mb_Ac_P__AcCoA_mb_Internal_Species lower bound [fraction_reaction] + Acetyl_CoA [mb_Internal_Species]

517. AcCoA::aCH3-Co(III)Fe-S
   0.01 mb_AcCoA__aCH3_Co_III_Fe_S_mb_Internal_Species upper bound [fraction_reaction] + Acetyl_CoA [mb_Internal_Species] <-> Kohlenstoff [mb_Internal_Species] + a[methyl-Co(III)corrinoidFe-Sprotein] [mb_Internal_Species] + 0.01 mb_AcCoA__aCH3_Co_III_Fe_S_mb_Internal_Species lower bound [fraction_reaction]

518. CO::CO2
   0.01 mb_CO__CO2_mb_Internal_Species upper bound [fraction_reaction] + Kohlenstoff [mb_Internal_Species] <-> 0.01 mb_CO__CO2_mb_Internal_Species lower bound [fraction_reaction] + Carbon_dioxide [mb_Internal_Species] + Protonen_außen [mb_Internal_Species] + Wasserstoff [mb_Internal_Species]

519. CO2::CHOMFR
   0.01 mb_CO2__CHOMFR_mb_Internal_Species upper bound [fraction_reaction] + Carbon_dioxide [mb_Internal_Species] + 2 Protonen_außen [mb_Internal_Species] + Wasserstoff [mb_Internal_Species] <-> 0.01 mb_CO2__CHOMFR_mb_Internal_Species lower bound [fraction_reaction] + Formylmethanofuran [mb_Internal_Species]

520. CHOMFR::5CHOMPT
   Formylmethanofuran [mb_Internal_Species] + 0.01 mb_CHOMFR__5CHOMPT_mb_Internal_Species upper bound [fraction_reaction] <-> 0.01 mb_CHOMFR__5CHOMPT_mb_Internal_Species lower bound [fraction_reaction] + 5-Formyl-tetrahydrosarcinapterin [mb_Internal_Species]

521. 5CHOMPT::CHH4MPT
   5-Formyl-tetrahydrosarcinapterin [mb_Internal_Species] + 0.01 mb__5CHOMPT__CHH4MPT_mb_Internal_Species upper bound [fraction_reaction] <-> 5,10methenyltetrahydrosarcinapterin [mb_Internal_Species] + 0.01 mb__5CHOMPT__CHH4MPT_mb_Internal_Species lower bound [fraction_reaction]

522. CHH4MPT::CH2H4MPT
   0.01 mb_CHH4MPT__CH2H4MPT_mb_Internal_Species upper bound [fraction_reaction] + 5,10methenyltetrahydrosarcinapterin [mb_Internal_Species] + Wasserstoff [mb_Internal_Species] <-> 0.01 mb_CHH4MPT__CH2H4MPT_mb_Internal_Species lower bound [fraction_reaction] + 5,10methylenetetrahydrosarcinapterin [mb_Internal_Species]

523. CH2H4MPT::CH3H4MPT
   5,10methylenetetrahydrosarcinapterin [mb_Internal_Species] + 0.01 mb_CH2H4MPT__CH3H4MPT_mb_Internal_Species upper bound [fraction_reaction] + Wasserstoff [mb_Internal_Species] <-> 0.01 mb_CH2H4MPT__CH3H4MPT_mb_Internal_Species lower bound [fraction_reaction] + 5-methyl-tetrahydrosarcinapterin [mb_Internal_Species]

524. CH3-H4-MPT::MeCoM
   0.01 mb_CH3_H4_MPT__MeCoM_mb_Internal_Species upper bound [fraction_reaction] + 5-methyl-tetrahydrosarcinapterin [mb_Internal_Species] <-> Methyl-CoM [mb_Internal_Species] + 2 Natrium_outside [mb_Internal_Species] + 0.01 mb_CH3_H4_MPT__MeCoM_mb_Internal_Species lower bound [fraction_reaction]

525. MeCoM::Meth
   0.01 mb_MeCoM__Meth_mb_Internal_Species upper bound [fraction_reaction] + Methyl-CoM [mb_Internal_Species] + Wasserstoff [mb_Internal_Species] <-> Methan [mb_Internal_Species] + 0.01 mb_MeCoM__Meth_mb_Internal_Species lower bound [fraction_reaction] + 4 Protonen_außen [mb_Internal_Species]

526. CH4_ex
   0.01 mb_CH4_ex upper bound [fraction_reaction] + Methan [mb_Internal_Species] -> nethane_external [mb_External_Species]

527. EX CH4 EX
   nethane_external [mb_External_Species] + 0.01 mb_TP_CH4_TP_mb_External_Species upper bound [fraction_reaction] <-> nethane_external [medium] + 0.01 mb_TP_CH4_TP_mb_External_Species lower bound [fraction_reaction]

528. EX CH4 EX
   methane_external [mm_External_Species] + 0.01 mm_TP_CH4_TP_mm_External_Species upper bound [fraction_reaction] <-> 0.01 mm_TP_CH4_TP_mm_External_Species lower bound [fraction_reaction] + nethane_external [medium]

529. ATPSynth_M
   4 Protonen_außen [mb_Internal_Species] + 0.01 mb_ATPSynth_M_mb_Internal_Species upper bound [fraction_reaction] -> Adenosintriphosphate [mb_Internal_Species]

530. Pro_Synth
   0.01 mb_Pro_Synth_mb_Internal_Species upper bound [fraction_reaction] + Adenosintriphosphate [mb_Internal_Species] + 2 NADPH [mb_Internal_Species] + Glutamate [mb_Internal_Species] -> Prolin [mb_Internal_Species]

531. Thr_Synth
   0.01 mb_Thr_Synth_mb_Internal_Species upper bound [fraction_reaction] + 2 Adenosintriphosphate [mb_Internal_Species] + 2 NADPH [mb_Internal_Species] + Aspartate [mb_Internal_Species] -> Threonin [mb_Internal_Species]

532. rCTP_Synth
   UTP for RNA Synth [mb_Internal_Species] + 0.01 mb_rCTP_Synth_mb_Internal_Species upper bound [fraction_reaction] + Adenosintriphosphate [mb_Internal_Species] + Glutamin [mb_Internal_Species] -> CTP for RNA Synth [mb_Internal_Species] + Glutamate [mb_Internal_Species]

533. Asp_synth
   Oxalacetate [mb_Internal_Species] + 0.01 mb_Asp_synth_mb_Internal_Species upper bound [fraction_reaction] + Glutamate [mb_Internal_Species] -> alpha-Ketoglutarate(=Oxoglutarate) [mb_Internal_Species] + Aspartate [mb_Internal_Species]

534. rUTP_Synth
   0.01 mb_rUTP_Synth_mb_Internal_Species upper bound [fraction_reaction] + 4 Adenosintriphosphate [mb_Internal_Species] + Nitrogen(NH4) [mb_Internal_Species] + 5-Phosphoribosyl-1-Pyrophosphat [mb_Internal_Species] + Aspartate [mb_Internal_Species] -> NADH [mb_Internal_Species] + UTP for RNA Synth [mb_Internal_Species]

535. dTTP_Synth
   0.01 mb_dTTP_Synth_mb_Internal_Species upper bound [fraction_reaction] + 2 NADPH [mb_Internal_Species] + 5 10 Methylen-Tetrahydrofolat [mb_Internal_Species] + UTP for RNA Synth [mb_Internal_Species] -> TTP for DNA Synth [mb_Internal_Species]

536. DNA_Synth
   0.01 mb_DNA_Synth_mb_Internal_Species upper bound [fraction_reaction] + 4.4129 Adenosintriphosphate [mb_Internal_Species] + 0.7968 ATP for DNA Synth [mb_Internal_Species] + 0.8194 GTP for DNA Synth [mb_Internal_Species] + 0.8194 CTP for DNA Synth [mb_Internal_Species] + 0.7968 TTP for DNA Synth [mb_Internal_Species] -> DNA [mb_Internal_Species]

537. RNA_Synth
   0.01 mb_RNA_Synth_mb_Internal_Species upper bound [fraction_reaction] + 1.2488 Adenosintriphosphate [mb_Internal_Species] + 0.80488 ATP for RNA Synth [mb_Internal_Species] + 0.99024 GTP for RNA Synth [mb_Internal_Species] + 0.61436 CTP for RNA Synth [mb_Internal_Species] + 0.66341 UTP for RNA Synth [mb_Internal_Species] -> RNA [mb_Internal_Species]

538. Chor_Synth
   Fructose-1,6-bisphosphat [mb_Internal_Species] + Phosphoenolpyruvate [mb_Internal_Species] + 0.01 mb_Chor_Synth_mb_Internal_Species upper bound [fraction_reaction] + 2 Adenosintriphosphate [mb_Internal_Species] + 2 NADPH [mb_Internal_Species] + Aspartate [mb_Internal_Species] -> Dihydroxyaceton-phosphate [mb_Internal_Species] + Chorismat [mb_Internal_Species]

539. Phe_Synth
   Chorismat [mb_Internal_Species] + 0.01 mb_Phe_Synth_mb_Internal_Species upper bound [fraction_reaction] + Glutamate [mb_Internal_Species] -> Phenylalanin [mb_Internal_Species] + alpha-Ketoglutarate(=Oxoglutarate) [mb_Internal_Species] + Carbon_dioxide [mb_Internal_Species]

540. PEP::OxA
   0.01 mb_PEP__OxA_mb_Internal_Species upper bound [fraction_reaction] + Phosphoenolpyruvate [mb_Internal_Species] + Carbon_dioxide [mb_Internal_Species] -> Oxalacetate [mb_Internal_Species]

541. AcCoA::Cit
   0.01 mb_AcCoA__Cit_mb_Internal_Species upper bound [fraction_reaction] + Acetyl_CoA [mb_Internal_Species] + Oxalacetate [mb_Internal_Species] -> Citrate [mb_Internal_Species]

542. Cit::ICit
   0.01 mb_Cit__ICit_mb_Internal_Species upper bound [fraction_reaction] + Citrate [mb_Internal_Species] <-> Iso-Citrate [mb_Internal_Species] + 0.01 mb_Cit__ICit_mb_Internal_Species lower bound [fraction_reaction]

543. CO2_ex
   0.01 mb_CO2_ex upper bound [fraction_reaction] + Carbon_dioxide [mb_Internal_Species] -> CO2_external [mb_External_Species]

544. CO2_up
   0.01 mb_CO2_up upper bound [fraction_reaction] + CO2_external [mb_External_Species] -> Carbon_dioxide [mb_Internal_Species]

545. Tyr_Synth
   0.01 mb_Tyr_Synth_mb_Internal_Species upper bound [fraction_reaction] + Chorismat [mb_Internal_Species] + Glutamate [mb_Internal_Species] -> Tyrosin [mb_Internal_Species] + alpha-Ketoglutarate(=Oxoglutarate) [mb_Internal_Species] + NADH [mb_Internal_Species] + Carbon_dioxide [mb_Internal_Species]

546. DHAP::Glyc3P
   0.01 mb_DHAP__Glyc3P_mb_Internal_Species upper bound [fraction_reaction] + Dihydroxyaceton-phosphate [mb_Internal_Species] + NADH [mb_Internal_Species] <-> Glycerol 3 Phosphat [mb_Internal_Species] + 0.01 mb_DHAP__Glyc3P_mb_Internal_Species lower bound [fraction_reaction]

547. Lip_Synth
   0.01 mb_Lip_Synth_mb_Internal_Species upper bound [fraction_reaction] + 1.4176 Glycerol 3 Phosphat [mb_Internal_Species] + 2.8352 Adenosintriphosphate [mb_Internal_Species] + 1.4176 Serin [mb_Internal_Species] + 2.8352 av fatty acid [mb_Internal_Species] -> Lipide [mb_Internal_Species]

548. G3P::DHAP
   0.01 mb_G3P__DHAP_mb_Internal_Species upper bound [fraction_reaction] + Glyceraldehyde-3-phosphate [mb_Internal_Species] <-> 0.01 mb_G3P__DHAP_mb_Internal_Species lower bound [fraction_reaction] + Dihydroxyaceton-phosphate [mb_Internal_Species]

549. T3P::F16P
   0.01 mb_T3P__F16P_mb_Internal_Species upper bound [fraction_reaction] + Dihydroxyaceton-phosphate [mb_Internal_Species] + Glyceraldehyde-3-phosphate [mb_Internal_Species] <-> 0.01 mb_T3P__F16P_mb_Internal_Species lower bound [fraction_reaction] + Fructose-1,6-bisphosphat [mb_Internal_Species]

550. F16P::F6P
   0.01 mb_F16P__F6P_mb_Internal_Species upper bound [fraction_reaction] + Fructose-1,6-bisphosphat [mb_Internal_Species] -> Fructose-6-Phosphate [mb_Internal_Species]

551. F6P::G6P
   0.01 mb_F6P__G6P_mb_Internal_Species upper bound [fraction_reaction] + Fructose-6-Phosphate [mb_Internal_Species] <-> 0.01 mb_F6P__G6P_mb_Internal_Species lower bound [fraction_reaction] + Glucose-6-Phosphate [mb_Internal_Species]

552. ADPGlc_Synth
   Glucose-6-Phosphate [mb_Internal_Species] + 0.01 mb_ADPGlc_Synth_mb_Internal_Species upper bound [fraction_reaction] + Adenosintriphosphate [mb_Internal_Species] -> Glycogen_Monomere [mb_Internal_Species]

553. Glyc_Synth
   0.01 mb_Glyc_Synth_mb_Internal_Species upper bound [fraction_reaction] + 6.16 Glycogen_Monomere [mb_Internal_Species] -> Glycogen [mb_Internal_Species]

554. G6P::PGlac
   0.01 mb_G6P__PGlac_mb_Internal_Species upper bound [fraction_reaction] + Glucose-6-Phosphate [mb_Internal_Species] <-> 6-Phospho-Gluconolactone [mb_Internal_Species] + 0.01 mb_G6P__PGlac_mb_Internal_Species lower bound [fraction_reaction] + NADPH [mb_Internal_Species]

555. PGlac::PGluc
   0.01 mb_PGlac__PGluc_mb_Internal_Species upper bound [fraction_reaction] + 6-Phospho-Gluconolactone [mb_Internal_Species] -> 6-Phospho-Gluconate [mb_Internal_Species]

556. PGluc::Rl5P
   0.01 mb_PGluc__Rl5P_mb_Internal_Species upper bound [fraction_reaction] + 6-Phospho-Gluconate [mb_Internal_Species] -> Ribulose-5-Phosphate [mb_Internal_Species] + NADPH [mb_Internal_Species] + Carbon_dioxide [mb_Internal_Species]

557. Hu5P::Rl5P
   0.01 mb_Hu5P__Rl5P_mb_Internal_Species upper bound [fraction_reaction] + Hexulose-5-Phosphat [mb_Internal_Species] <-> Ribulose-5-Phosphate [mb_Internal_Species] + 0.01 mb_Hu5P__Rl5P_mb_Internal_Species lower bound [fraction_reaction] + Formaldehyd [mb_Internal_Species]

558. Forma::CO2
   Formaldehyd [mb_Internal_Species] + 0.01 mb_Forma__CO2_mb_Internal_Species upper bound [fraction_reaction] -> NADH [mb_Internal_Species] + Carbon_dioxide [mb_Internal_Species] + Wasserstoff [mb_Internal_Species]

559. NADHDehydro
   0.01 mb_NADHDehydro_mb_Internal_Species upper bound [fraction_reaction] + NADH [mb_Internal_Species] <-> 0.01 mb_NADHDehydro_mb_Internal_Species lower bound [fraction_reaction] + 2 Wasserstoff [mb_Internal_Species]

560. Rl5P::R5P
   0.01 mb_Rl5P__R5P_mb_Internal_Species upper bound [fraction_reaction] + Ribulose-5-Phosphate [mb_Internal_Species] <-> 0.01 mb_Rl5P__R5P_mb_Internal_Species lower bound [fraction_reaction] + Ribose-5-Phosphate [mb_Internal_Species]

561. CMP KDO Synth
   Ribose-5-Phosphate [mb_Internal_Species] + 0.01 mb_CMP_KDO_Synth_mb_Internal_Species upper bound [fraction_reaction] + Phosphoenolpyruvate [mb_Internal_Species] + 2 Adenosintriphosphate [mb_Internal_Species] -> CMP_KDO [mb_Internal_Species]

562. PRPP_Synth
   0.01 mb_PRPP_Synth_mb_Internal_Species upper bound [fraction_reaction] + Ribose-5-Phosphate [mb_Internal_Species] + 2 Adenosintriphosphate [mb_Internal_Species] -> 5-Phosphoribosyl-1-Pyrophosphat [mb_Internal_Species]

563. NDPHep_Synth
   0.01 mb_NDPHep_Synth_mb_Internal_Species upper bound [fraction_reaction] + 1.5 Glucose-6-Phosphate [mb_Internal_Species] + Adenosintriphosphate [mb_Internal_Species] -> 4 NADPH [mb_Internal_Species] + NDP_Heptose [mb_Internal_Species]

564. UDPGlc_Synth
   0.01 mb_UDPGlc_Synth_mb_Internal_Species upper bound [fraction_reaction] + Glucose-6-Phosphate [mb_Internal_Species] + Adenosintriphosphate [mb_Internal_Species] -> UDP_glucose [mb_Internal_Species]

565. F6P::Hu5P
   0.01 mb_F6P__Hu5P_mb_Internal_Species upper bound [fraction_reaction] + Fructose-6-Phosphate [mb_Internal_Species] <-> Hexulose-5-Phosphat [mb_Internal_Species] + 0.01 mb_F6P__Hu5P_mb_Internal_Species lower bound [fraction_reaction]

566. TDPGlcs_Synth
   0.01 mb_TDPGlcs_Synth_mb_Internal_Species upper bound [fraction_reaction] + Fructose-6-Phosphate [mb_Internal_Species] + 2 Adenosintriphosphate [mb_Internal_Species] + Nitrogen(NH4) [mb_Internal_Species] -> TDP_glucosamine [mb_Internal_Species]

567. UDP NAG Synth
   0.01 mb_UDP_NAG_Synth_mb_Internal_Species upper bound [fraction_reaction] + Fructose-6-Phosphate [mb_Internal_Species] + Acetyl_CoA [mb_Internal_Species] + Adenosintriphosphate [mb_Internal_Species] + Glutamin [mb_Internal_Species] -> Glutamate [mb_Internal_Species] + UDP_acetylglucosamine [mb_Internal_Species]

568. Ser_Synth
   3-Phosphoglycerate [mb_Internal_Species] + 0.01 mb_Ser_Synth_mb_Internal_Species upper bound [fraction_reaction] + Glutamate [mb_Internal_Species] -> alpha-Ketoglutarate(=Oxoglutarate) [mb_Internal_Species] + NADH [mb_Internal_Species] + Serin [mb_Internal_Species]

569. Gly_Synth
   0.01 mb_Gly_Synth_mb_Internal_Species upper bound [fraction_reaction] + Serin [mb_Internal_Species] -> 5 10 Methylen-Tetrahydrofolat [mb_Internal_Species] + Glycin [mb_Internal_Species]

570. MTHF_Synth
   0.01 mb_MTHF_Synth_mb_Internal_Species upper bound [fraction_reaction] + Adenosintriphosphate [mb_Internal_Species] + NADPH [mb_Internal_Species] <-> 0.01 mb_MTHF_Synth_mb_Internal_Species lower bound [fraction_reaction] + 5 10 Methylen-Tetrahydrofolat [mb_Internal_Species]

571. di am pim Synth
   0.01 mb_di_am_pim_Synth_mb_Internal_Species upper bound [fraction_reaction] + Pyruvat [mb_Internal_Species] + Adenosintriphosphate [mb_Internal_Species] + 2 NADPH [mb_Internal_Species] + Aspartate [mb_Internal_Species] + Glutamate [mb_Internal_Species] -> alpha-Ketoglutarate(=Oxoglutarate) [mb_Internal_Species] + Diaminopimelate [mb_Internal_Species]

572. Lys_Synth
   Diaminopimelate [mb_Internal_Species] + 0.01 mb_Lys_Synth_mb_Internal_Species upper bound [fraction_reaction] -> Lysin [mb_Internal_Species] + Carbon_dioxide [mb_Internal_Species]

573. UDP NAM Synth
   0.01 mb_UDP_NAM_Synth_mb_Internal_Species upper bound [fraction_reaction] + Phosphoenolpyruvate [mb_Internal_Species] + NADPH [mb_Internal_Species] + UDP_acetylglucosamine [mb_Internal_Species] -> UDP N acetylmuramic acid [mb_Internal_Species]

574. dCTP_Synth
   0.01 mb_dCTP_Synth_mb_Internal_Species upper bound [fraction_reaction] + NADPH [mb_Internal_Species] + CTP for RNA Synth [mb_Internal_Species] -> CTP for DNA Synth [mb_Internal_Species]

575. avg FS Synth
   0.01 mb_avg_FS_Synth_mb_Internal_Species upper bound [fraction_reaction] + 8.24 Acetyl_CoA [mb_Internal_Species] + 7.24 Adenosintriphosphate [mb_Internal_Species] + 13.91 NADPH [mb_Internal_Species] -> av fatty acid [mb_Internal_Species]

576. C14 0 FS Synth
   0.01 mb_C14_0_FS_Synth_mb_Internal_Species upper bound [fraction_reaction] + 7 Acetyl_CoA [mb_Internal_Species] + 6 Adenosintriphosphate [mb_Internal_Species] + 12 NADPH [mb_Internal_Species] -> C 14:0 Fatty acid [mb_Internal_Species]